One subsystem of 173.210 (emmamglass/PATHGENN), a genome-scale metabolic model of Leptospira interrogans: 25 reactions and 15 genes.
The model file names no subsystems; reactions are grouped by the subsystem or pathway that their identifiers have in BiGG, VMH, KEGG or MetaCyc, so a group may be only a fragment of its pathway.
The model names genes by KEGG entries, such as lil:LA_4114. These are probably homologs, not this organism's own genes.

1. 3-ketoacyl-CoA thiolase, EC 2.3.1.16
   3-Oxododecanoyl-CoA + CoA <-> Decanoyl-CoA + Acetyl-CoA  (cytosol)
   Genes: lil:LA_4114 or lil:LA_2689

2. Acetyl-Coa C-Acyltransferase, Putative / 3-Ketoacyl-Coa Thiolase, Putative, EC 2.3.1.16, 2.3.1.9
   Butyryl-CoA + Acetyl-CoA <-> 3-Oxohexanoyl-CoA + CoA  (cytosol)
   Genes: lil:LA_4114 or lis:LIL_12660 or lil:LA_4139 or lil:LA_0457 or lil:LA_2689 or lil:LA_0828

3. 3-Hydroxyacyl-Coa Dehydrogenase (C6:0), EC 1.1.1.211, 1.1.1.35
   NADH + H+ + 3-Oxohexanoyl-CoA <-> (S)-Hydroxyhexanoyl-CoA + NAD  (cytosol)
   Genes: vcp:H9L18_12175

4. Enoyl-Coa Hydratase (C6:0), EC 4.2.1.-, 4.2.1.17, 4.2.1.74
   (S)-Hydroxyhexanoyl-CoA <-> H2O + (2E)-Hexenoyl-CoA  (cytosol)
   Genes: lie:LIF_A2699 or lis:LIL_10573 or lil:LA_1032

5. Trans-Hex-2-Enoyl-Coa Reductase, EC 1.3.1.38, 1.3.1.8
   NADPH + H+ + (2E)-Hexenoyl-CoA <-> NADP + Hexanoyl-CoA  (cytosol)
   Genes: amu:Amuc_1190

6. Acetyl-Coa C-Acyltransferase, Putative / 3-Ketoacyl-Coa Thiolase, Putative, EC 2.3.1.16
   Hexanoyl-CoA + Acetyl-CoA <-> 3-Oxooctanoyl-CoA + CoA  (cytosol)
   Genes: lil:LA_4114 or lil:LA_2689

7. 3-Hydroxyacyl-Coa Dehydrogenase (C8:0), EC 1.1.1.211, 1.1.1.35
   NADH + H+ + 3-Oxooctanoyl-CoA <-> (S)-Hydroxyoctanoyl-CoA + NAD  (cytosol)
   Genes: vcp:H9L18_12175

8. Enoyl-Coa Hydratase (C8:0), EC 4.2.1.17, 4.2.1.74
   (S)-Hydroxyoctanoyl-CoA <-> H2O + (2E)-Octenoyl-CoA  (cytosol)
   Genes: lie:LIF_A2699 or lis:LIL_10573 or lil:LA_1032

9. Trans-Oct-2-Enoyl-Coa Reductase, EC 1.3.1.38, 1.3.1.8
   NADPH + H+ + (2E)-Octenoyl-CoA <-> NADP + Octanoyl-CoA  (cytosol)
   Genes: amu:Amuc_1190

10. 3-ketoacyl-CoA thiolase, EC 2.3.1.16
   3-Oxodecanoyl-CoA + CoA <-> Octanoyl-CoA + Acetyl-CoA  (cytosol)
   Genes: lil:LA_4114 or lil:LA_2689

11. 3-ketoacyl-CoA thiolase, EC 2.3.1.155, 2.3.1.16
   3-Oxopalmitoyl-CoA + CoA <-> Myristoyl-CoA + Acetyl-CoA  (cytosol)
   Genes: lil:LA_4114 or lil:LA_2689

12. 3-ketoacyl-CoA thiolase, EC 2.3.1.16
   3-Oxotetradecanoyl-CoA + CoA <-> Lauroyl-CoA + Acetyl-CoA  (cytosol)
   Genes: lil:LA_4114 or lil:LA_2689

13. NADPH-dependent trans-2-enoyl-CoA reductase, EC 1.3.1.38, 1.3.1.8
   NADP + Lauroyl-CoA <-> NADPH + H+ + (2E)-Dodecenoyl-CoA  (cytosol)
   Genes: amu:Amuc_1190

14. Enoyl-Coa Hydratase (C12:0), EC 4.2.1.17, 4.2.1.74
   (S)-3-Hydroxydodecanoyl-CoA <-> H2O + (2E)-Dodecenoyl-CoA  (cytosol)
   Genes: lie:LIF_A2699 or lis:LIL_10573 or lil:LA_1032

15. Trans-Tetradec-2-Enoyl-Coa Reductase, EC 1.3.1.38, 1.3.1.8
   NADPH + H+ + (2E)-Tetradecenoyl-CoA <-> NADP + Myristoyl-CoA  (cytosol)
   Genes: amu:Amuc_1190

16. Trans-Dec-2-Enoyl-Coa Reductase, EC 1.3.1.38, 1.3.1.8
   NADPH + H+ + (2E)-Decenoyl-CoA <-> NADP + Decanoyl-CoA  (cytosol)
   Genes: amu:Amuc_1190

17. 3-Hydroxyacyl-Coa Dehydrogenase (C16:0), EC 1.1.1.211, 1.1.1.35
   NADH + H+ + 3-Oxopalmitoyl-CoA <-> (S)-3-Hydroxyhexadecanoyl-CoA + NAD  (cytosol)
   Genes: vcp:H9L18_12175

18. Enoyl-Coa Hydratase (C16:0), EC 4.2.1.17, 4.2.1.74
   (S)-3-Hydroxyhexadecanoyl-CoA <-> H2O + (2E)-Hexadecenoyl-CoA  (cytosol)
   Genes: lie:LIF_A2699 or lis:LIL_10573 or lil:LA_1032

19. Hexadecanoyl-Coa:Nadp+ Trans-2-Oxidoreductase;, EC 1.3.1.38, 1.3.1.8
   NADPH + H+ + (2E)-Hexadecenoyl-CoA <-> NADP + Palmitoyl-CoA  (cytosol)
   Genes: amu:Amuc_1190

20. Palmitoyl-Coa Deacylase, EC 3.1.2.2, 3.1.2.22
   H2O + Palmitoyl-CoA -> CoA + H+ + Palmitate  (cytosol)
   Genes: nfl:COO91_01788 or thec:FFX45_12040 or tpx:Turpa_1461 or hhy:Halhy_3688

21. 3-Hydroxyacyl-Coa Dehydrogenase (C10:0), EC 1.1.1.211, 1.1.1.35
   NADH + H+ + 3-Oxodecanoyl-CoA <-> (S)-Hydroxydecanoyl-CoA + NAD  (cytosol)
   Genes: vcp:H9L18_12175

22. Enoyl-Coa Hydratase (C10:0), EC 4.2.1.17, 4.2.1.74
   (S)-Hydroxydecanoyl-CoA <-> H2O + (2E)-Decenoyl-CoA  (cytosol)
   Genes: lie:LIF_A2699 or lis:LIL_10573 or lil:LA_1032

23. 3-Hydroxyacyl-Coa Dehydrogenase (C12:0), EC 1.1.1.211, 1.1.1.35
   NADH + H+ + 3-Oxododecanoyl-CoA <-> (S)-3-Hydroxydodecanoyl-CoA + NAD  (cytosol)
   Genes: vcp:H9L18_12175

24. 3-Hydroxyacyl-Coa Dehydrogenase (C14:0), EC 1.1.1.211, 1.1.1.35
   NADH + H+ + 3-Oxotetradecanoyl-CoA <-> (S)-3-Hydroxytetradecanoyl-CoA + NAD  (cytosol)
   Genes: vcp:H9L18_12175

25. Enoyl-Coa Hydratase (C14:0), EC 4.2.1.17, 4.2.1.74
   (S)-3-Hydroxytetradecanoyl-CoA <-> H2O + (2E)-Tetradecenoyl-CoA  (cytosol)
   Genes: lie:LIF_A2699 or lis:LIL_10573 or lil:LA_1032

Genes: lil:LA_4114, lil:LA_2689, lis:LIL_12660, lil:LA_4139, lil:LA_0457, lil:LA_0828, nfl:COO91_01788, thec:FFX45_12040, tpx:Turpa_1461, hhy:Halhy_3688, amu:Amuc_1190, vcp:H9L18_12175, lie:LIF_A2699, lis:LIL_10573, lil:LA_1032

Subsystem: Fatty acid elongation